Pyrimidine metabolism in Chlamydophila pneumoniae J138
Subsystem of Path2Models BMID000000141010, a genome-scale metabolic model of Chlamydophila pneumoniae J138. It holds 60 reactions and 39 genes.
The model assigns no subsystems; reactions are grouped by the KEGG pathway of their KEGG reaction, so a group may be only a fragment of its pathway. Arrows are two-way because the pipeline did not curate directions.

- UDP + ADP <-> ATP + UMP(2-) in the intracellular. ATP:UMP phosphotransferase (EC 2.7.4.14, 2.7.4.22, 2.7.4.25, 2.7.4.4), encoded by CPj0698 or CPj0568 or MetaCyc_GH8N_717_MONOMER or MetaCyc_GH8N_579_MONOMER.
- H(+) + ADP + UMP(2-) <-> uridine + ATP in the intracellular. ATP:uridine 5'-phosphotransferase (EC 2.7.1.48), encoded by CPj0735 or MetaCyc_GH8N_758_MONOMER.
- 2 H(+) + UDP + UMP(2-) <-> UTP (3-) + uridine in the intracellular. UTP:uridine 5'-phosphotransferase (EC 2.7.1.48), encoded by CPj0735.
- H(+) + uridine + GTP <-> H(+) + GDP(2-) + UMP(2-) in the intracellular. GTP:uridine 5'-phosphotransferase (EC 2.7.1.48), encoded by CPj0735 or MetaCyc_GH8N_758_MONOMER.
- H(+) + cytidine + GTP <-> H(+) + GDP(2-) + CMP in the intracellular. GTP:cytidine 5'-phosphotransferase (EC 2.7.1.-, 2.7.1.48), encoded by CPj0735.
- 2 H(+) + UMP(2-) + IDP <-> uridine + ITP(3-) in the intracellular. ITP:uridine 5'-phosphotransferase (EC 2.7.1.48), encoded by CPj0735.
- 2 H(+) + CMP + IDP <-> cytidine + ITP(3-) in the intracellular. ITP:cytidine 5'-phosphotransferase (EC 2.7.1.48), encoded by CPj0735.
- H(+) + CMP + ADP <-> ATP + cytidine in the intracellular. ATP:cytidine 5'-phosphotransferase (EC 2.7.1.-, 2.7.1.48, 2.7.1.76), encoded by CPj0735.
- 2 H(+) + UDP + CMP <-> UTP (3-) + cytidine in the intracellular. UTP:cytidine 5'-phosphotransferase (EC 2.7.1.48), encoded by CPj0735.
- H(+) + CMP + dADP <-> dATP + cytidine in the intracellular. dATP:cytidine 5'-phosphotransferase (EC 2.7.1.48), encoded by CPj0735.
- 2 H(+) + CMP + dGDP <-> cytidine + dGTP(3-) in the intracellular. dGTP:cytidine 5'-phosphotransferase (EC 2.7.1.48), encoded by CPj0735.
- 2 H(+) + dTDP + CMP <-> cytidine + dTTP(3-) in the intracellular. dTTP:cytidine 5'-phosphotransferase (EC 2.7.1.48), encoded by CPj0735.
- 2 H(+) + CMP + dCDP <-> cytidine + dCTP(3-) in the intracellular. dCTP:cytidine 5'-phosphotransferase (EC 2.7.1.48), encoded by CPj0735.
- 2 H(+) + CMP + dUDP <-> cytidine + dUTP(3-) in the intracellular. dUTP:cytidine 5'-phosphotransferase (EC 2.7.1.48), encoded by CPj0735.
- H2O + CMP <-> cytidine + phosphate in the intracellular. Cytidine-5'-monophosphate phosphohydrolase (EC 3.1.3.1, 3.1.3.2, 3.1.3.5), encoded by CPj0262.
- H(+) + H2O + cytidine <-> NH4(+) + uridine in the intracellular. Cytidine aminohydrolase (EC 3.5.4.5), no gene assigned.
- H(+) + H2O + CTP(3-) <-> UTP (3-) + NH4(+) in the intracellular. CTP aminohydrolase (EC 3.5.4.13), encoded by CPj0392.
- 2 H(+) + CTP(3-) + ADP + phosphate <-> UTP (3-) + NH4(+) + ATP in the intracellular. UTP:ammonia ligase (ADP-forming) (EC 6.3.4.2), encoded by CPj0236.
- H(+) + H2O + dCTP(3-) <-> NH4(+) + dUTP(3-) in the intracellular. dCTP aminohydrolase (EC 3.5.4.13, 3.5.4.14), encoded by CPj0392 or MetaCyc_GH8N_402_MONOMER.
- 2 H(+) + dUDP + UMP(2-) <-> uridine + dUTP(3-) in the intracellular. dUTP:uridine 5'-phosphotransferase (EC 2.7.1.48), encoded by CPj0735.
- H2O + dUTP(3-) <-> H(+) + diphosphate(3-) + dUMP in the intracellular. dUTP nucleotidohydrolase (EC 3.6.1.19, 3.6.1.23), encoded by CPj0059 or CPj0775 or MetaCyc_GH8N_60_MONOMER.
- dUDP + ADP <-> dUMP + ATP in the intracellular. ATP:dUMP phosphotransferase (EC 2.7.4.14, 2.7.4.22, 2.7.4.25, 2.7.4.4, 2.7.4.9, 2.7.4.-), encoded by CPj0273.
- (6R)-5,10-methylenetetrahydrofolate + dUMP <-> dTMP + dihydrofolate(2-) in the intracellular. 5,10-Methylenetetrahydrofolate:dUMP C-methyltransferase (EC 2.1.1.45), no gene assigned.
- dTDP + ADP <-> dTMP + ATP in the intracellular. ATP:dTMP phosphotransferase (EC 2.7.4.12, 2.7.4.9), encoded by CPj0273 or MetaCyc_GH8N_284_MONOMER.
- H2O + dTMP <-> thymidine + phosphate in the intracellular. Thymidylate 5'-phosphohydrolase (EC 3.1.3.35, 3.1.3.5), encoded by CPj0262.
- H(+) + dTMP + ADP <-> ATP + thymidine in the intracellular. ATP:thymidine 5'-phosphotransferase (EC 2.7.1.21), no gene assigned.
- thymidine + phosphate <-> thymine + 2-deoxy-alpha-D-ribose 1-phosphate(2-) in the intracellular. thymidine:phosphate deoxy-alpha-D-ribosyltransferase (EC 2.4.2.2, 2.4.2.4), no gene assigned.
- orotate + 5-phosphoribosyl diphosphate <-> diphosphate(3-) + orotidine 5'-phosphate(3-) in the intracellular. Orotidine-5'-phosphate:diphosphate phospho-alpha-D-ribosyl-transferase (EC 2.4.2.10), encoded by CPj0608 or MetaCyc_GH8N_623_MONOMER.
- H(+) + orotidine 5'-phosphate(3-) <-> CO(2) + UMP(2-) in the intracellular. orotidine-5'-phosphate carboxy-lyase (UMP-forming) (EC 4.1.1.23), no gene assigned.
- H(+) + dADP + UMP(2-) <-> dATP + uridine in the intracellular. dATP:uridine 5'-phosphotransferase (EC 2.7.1.48), encoded by CPj0735.
- 2 H(+) + dGDP + UMP(2-) <-> uridine + dGTP(3-) in the intracellular. dGTP:uridine 5'-phosphotransferase (EC 2.7.1.48), encoded by CPj0735.
- 2 H(+) + dTDP + UMP(2-) <-> uridine + dTTP(3-) in the intracellular. dTTP:uridine 5'-phosphotransferase (EC 2.7.1.48), encoded by CPj0735.
- diphosphate(3-) + DNA <-> dTTP(3-) + DNA in the intracellular. deoxythymidine triphosphate:DNA deoxynucleotidyltransferase (DNA-directed) (EC 2.7.7.7), encoded by CPj0040 or CPj0272 or CPj0338 or CPj0383 or CPj0410 or CPj0612 or CPj0655 or CPj0666.
- diphosphate(3-) + DNA <-> dCTP(3-) + DNA in the intracellular. Deoxycytidine triphosphate:DNA deoxynucleotidyltransferase (DNA-directed) (EC 2.7.7.7), encoded by CPj0040 or CPj0272 or CPj0338 or CPj0383 or CPj0410 or CPj0612 or CPj0655 or CPj0666.
- 2 H(+) + dCDP + UMP(2-) <-> uridine + dCTP(3-) in the intracellular. dCTP:uridine 5'-phosphotransferase (EC 2.7.1.48), encoded by CPj0735.
- H(+) + ATP + dCDP <-> dCTP(3-) + ADP in the intracellular. ATP:dCDP phosphotransferase (EC 2.7.4.6), encoded by CPj0619 or MetaCyc_GH8N_635_MONOMER.
- H2O + UMP(2-) <-> uridine + phosphate in the intracellular. Uridine 5'-monophosphate phosphohydrolase (EC 3.1.3.1, 3.1.3.2, 3.1.3.25, 3.1.3.31, 3.1.3.5, 3.1.4.16), encoded by CPj0262.
- uridine + phosphate <-> uracil + alpha-D-ribose 1-phosphate(2-) in the intracellular. Uridine:phosphate alpha-D-ribosyltransferase (EC 2.4.2.2, 2.4.2.3), no gene assigned.
- uracil + 5-phosphoribosyl diphosphate <-> diphosphate(3-) + UMP(2-) in the intracellular. UMP:diphosphate phospho-alpha-D-ribosyltransferase (EC 2.4.2.9), no gene assigned.
- diphosphate(3-) + A 3'-phosphopolynucleotide <-> UTP (3-) + A 3'-phosphopolynucleotide in the intracellular. UTP:RNA uridylyltransferase (EC 2.7.7.48, 2.7.7.52, 2.7.7.6), encoded by CPj0081 or CPj0082 or CPj0626.
- UDP + A 3'-phosphopolynucleotide <-> A 3'-phosphopolynucleotide + phosphate in the intracellular. polyribonucleotide:phosphate uridylyltransferase (EC 2.7.7.8), encoded by CPj0999.
- A 3'-phosphopolynucleotide + CTP(3-) <-> diphosphate(3-) + A 3'-phosphopolynucleotide in the intracellular. CTP:RNA cytidylyltransferase (DNA-directed) (EC 2.7.7.48, 2.7.7.6), encoded by CPj0081 or CPj0082 or CPj0626.
- CDP + A 3'-phosphopolynucleotide <-> A 3'-phosphopolynucleotide + phosphate in the intracellular. polyribonucleotide:phosphate cytidylyltransferase (EC 2.7.7.8), encoded by CPj0999.
- H(+) + diphosphate(3-) + UMP(2-) <-> UTP (3-) + H2O in the intracellular. Uridine triphosphate pyrophosphohydrolase (EC 3.1.3.31, 3.1.4.1, 3.6.1.19, 3.6.1.23, 3.6.1.8, 3.6.1.9), encoded by CPj0775.
- H(+) + UDP + ATP <-> UTP (3-) + ADP in the intracellular. ATP:UDP phosphotransferase (EC 2.7.4.6), encoded by CPj0619.
- 2 H(+) + CTP(3-) + ADP + L-glutamate + phosphate <-> UTP (3-) + H2O + ATP + L-glutamine zwitterion in the intracellular. UTP:L-glutamine amido-ligase (ADP-forming) (EC 6.3.4.2), encoded by CPj0236 or MetaCyc_GH8N_243_MONOMER.
- H2O + 2 ATP + L-glutamine zwitterion + bicarbonate <-> 2 H(+) + carbamoyl phosphate(2-) + 2 ADP + L-glutamate + phosphate in the intracellular. hydrogen-carbonate:L-glutamine amido-ligase (ADP-forming, carbamate-phosphorylating) (EC 6.3.5.5), no gene assigned.
- H(+) + N-carbamoyl-L-aspartate(2-) + phosphate <-> carbamoyl phosphate(2-) + L-aspartate(1-) in the intracellular. carbamoyl-phosphate:L-aspartate carbamoyltransferase (EC 2.1.3.2), no gene assigned.
- H(+) + H2O + cytosine <-> NH4(+) + uracil in the intracellular. Cytosine aminohydrolase (EC 3.5.4.1), encoded by MetaCyc_GH8N_1035_MONOMER.
- H(+) + dTDP + ATP <-> dTTP(3-) + ADP in the intracellular. ATP:dTDP phosphotransferase (EC 2.7.4.6), encoded by CPj0619 or MetaCyc_GH8N_635_MONOMER.
- H(+) + ATP + dUDP <-> dUTP(3-) + ADP in the intracellular. ATP:dUDP phosphotransferase (EC 2.7.4.6), encoded by CPj0619 or MetaCyc_GH8N_635_MONOMER.
- H(+) + CDP + ATP <-> CTP(3-) + ADP in the intracellular. ATP:CDP phosphotransferase (EC 2.7.4.3, 2.7.4.6), encoded by CPj0619 or MetaCyc_GH8N_635_MONOMER.
- CDP + ADP <-> ATP + CMP in the intracellular. ATP:CMP phosphotransferase (EC 2.7.4.14, 2.7.4.25, 2.7.4.3), encoded by CPj0568 or MetaCyc_GH8N_579_MONOMER.
- H2O + (S)-dihydroorotate <-> H(+) + N-carbamoyl-L-aspartate(2-) in the intracellular. (S)-dihydroorotate amidohydrolase (EC 3.5.2.3), no gene assigned.
- thioredoxin + UDP <-> thioredoxin disulfide + H2O + dUDP in the intracellular. 2'-Deoxyuridine 5'-diphosphate:oxidized-thioredoxin 2'-oxidoreductase (EC 1.17.4.1), encoded by CPj0984 or CPj0985 or MetaCyc_GH8N_1016_MONOMER or MetaCyc_GH8N_1017_MONOMER.
- H(+) + thioredoxin disulfide + NADPH <-> thioredoxin + NADP(+) in the intracellular. NADPH:oxidized-thioredoxin oxidoreductase (EC 1.6.4.5, 1.8.1.9), encoded by CPj0314 or MetaCyc_GH8N_325_MONOMER.
- thioredoxin + CDP <-> thioredoxin disulfide + H2O + dCDP in the intracellular. 2'-Deoxycytidine diphosphate:oxidized-thioredoxin 2'-oxidoreductase (EC 1.17.4.1), encoded by CPj0984 or CPj0985.
- dCDP + ADP <-> dCMP(2-) + ATP in the intracellular. ATP:dCMP phosphotransferase (EC 2.7.4.14, 2.7.4.25, 2.7.4.-), encoded by CPj0568 or MetaCyc_GH8N_579_MONOMER.
- H2O + dCMP(2-) <-> 2'-deoxycytidine + phosphate in the intracellular. 2'-Deoxycytidine 5'-monophosphate phosphohydrolase (EC 3.1.3.-, 3.1.3.5), encoded by CPj0262.
- H2O + dCDP <-> H(+) + dCMP(2-) + phosphate in the intracellular. dCDP nucleotidohydrolase (EC 3.6.1.12, 3.6.1.15, 3.6.1.19, 3.6.1.6, 3.6.1.9), encoded by CPj0568.